Path2Models BMID000000141948: Phosphonate and phosphinate metabolism
Organism: Methylovorus sp. (strain SIP3-4)
2 reactions and 2 genes.
The model assigns no subsystems; reactions are grouped by the KEGG pathway of their KEGG reaction, so a group may be only a fragment of its pathway. Arrows are two-way because the pipeline did not curate directions.

reaction | equation | compartment | EC | gene rule | PMID
MNXR6705_i: Phosphonoacetate phosphonohydrolase | H2O + hydrogen phosphonatoacetate(2-) ⇌ H(+) + acetate + phosphate | intracellular | 3.11.1.2 | Msip34_1932 | -
R10205_i: alpha-D-Ribose-1,2-cyclic-phosphate-5-phosphate + H2O <=> D-Ribose 1,5-bisphosphate | kegg_C20440 + H2O ⇌ alpha-D-ribose 1,5-bisphosphate | intracellular | 3.1.4.55 | Msip34_1377 | -